SRR9275558.asm1 (Gibbons-Lab/2021_microbiome_course_data): Pyruvate metabolism
Organism: an organism or community that the file does not name
13 reactions and 14 genes.
The model file names no subsystems; reactions are grouped by the subsystem or pathway that their identifiers have in BiGG, VMH, KEGG or MetaCyc, so a group may be only a fragment of its pathway.

1. Acetate kinase (ACKr), EC 2.7.2.1, 2.7.2.15
   Acetate + ATP ⇌ Acetyl phosphate + ADP  (cytosol)
   Genes: k141_33_110 or k141_39_140
   Rhea 11352, 11353; KEGG R00315; MetaNetX MNXR95269

2. Phosphotransacetylase (PTAr), EC 2.3.1.8
   Acetyl-CoA + Phosphate ⇌ Acetyl phosphate + CoA  (cytosol)
   Genes: k141_33_111
   Rhea 19521, 19522; KEGG R00230; MetaNetX MNXR103319

3. Alcohol dehydrogenase (L-lactaldehyde) (ALCD22_L), EC 1.1.1.21, 1.1.1.6, 1.1.1.78
   L-Lactaldehyde + NAD+ ⇌ H+ + Methylglyoxal + NADH  (cytosol)
   Genes: k141_23_28 or k141_39_132
   KEGG R02531, R10715; MetaNetX MNXR95715

4. PANO
   H2O + Methylglyoxal + NAD+ → 2 H+ + NADH + Pyruvate  (cytosol)
   Genes: k141_39_120

5. Pyruvate formate lyase (PFL), EC 2.3.1.54
   CoA + Pyruvate → Acetyl-CoA + Formate  (cytosol)
   Genes: k141_33_137 or (k141_33_137 and k141_33_138)
   Rhea 11844, 11845; KEGG R00212; MetaNetX MNXR102514

6. Acetaldehyde dehydrogenase (acetylating) (ACALD), EC 1.2.1.10
   Acetaldehyde + CoA + NAD+ ⇌ Acetyl-CoA + H+ + NADH  (cytosol)
   Genes: k141_23_24
   Rhea 23288, 23289; KEGG R00228; MetaNetX MNXR95210

7. Succinyl-CoA:acetate CoA transferase (SUCOAACTr), EC 2.8.3.18
   Acetate + Succinyl-CoA ⇌ Acetyl-CoA + Succinate  (cytosol)
   Rhea 35711, 35712; KEGG R10343; MetaNetX MNXR104636

8. Aldose reductase (acetol) (ALR3)
   Acetol cytosol + H+ + NADPH → (S)-Propane-1,2-diol + NADP+  (cytosol)
   Genes: k141_23_24 or k141_4_2
   MetaNetX MNXR95789

9. D-Lactaldehyde NAD+ oxidoreductase (glutathione-formylating) (LALDO)
   Reduced glutathione + D-Lactaldehyde + NAD+ ⇌ H+ + (R)-S-Lactoylglutathione + NADH  (cytosol)
   Genes: k141_23_28
   KEGG R03082; MetaNetX MNXR101009

10. Lactate racemase (LacR), EC 5.1.2.1
   L-Lactate ⇌ D-Lactate  (cytosol)
   Genes: k141_4_18
   Rhea 10960, 10961; KEGG R01450; MetaNetX MNXR101281

11. Sodium transport out via ABC system (NAabcO), EC 3.6.3.15, 3.6.3.7
   ATP [cytosol] + H2O [cytosol] + Sodium [cytosol] → ADP [cytosol] + H+ [cytosol] + Sodium [extracellular space] + Phosphate [cytosol]
   Genes: k141_33_195
   Rhea 14633, 14634; MetaNetX MNXR101802

12. Alcohol dehydrogenase  reverse rxn  acetaldehyde   ethanol (ALCD2ir), EC 1.1.1.1, 1.1.1.71
   Acetaldehyde + H+ + NADH ⇌ Ethanol + NAD+  (cytosol)
   Genes: k141_14_70 or k141_23_28 or k141_39_155
   Rhea 25290, 25291; KEGG R00754; MetaNetX MNXR95725

13. Alcohol dehydrogenase (ethanol) (ALCD2x), EC 1.1.1.1, 1.1.1.71
   Ethanol + NAD+ ⇌ Acetaldehyde + H+ + NADH  (cytosol)
   Genes: k141_14_70 or k141_23_24 or k141_23_28 or k141_39_155
   Rhea 25290, 25291; KEGG R00754; MetaNetX MNXR95725

Genes: k141_23_24, k141_33_110, k141_39_140, k141_23_28, k141_39_132, k141_14_70, k141_39_155, k141_4_2, k141_4_18, k141_33_195, k141_39_120, k141_33_137, k141_33_138, k141_33_111